One subsystem of GCA_025147325.1 (dienerlab/2026_strain_course), a genome-scale metabolic model of an organism or community that the file does not name: 14 reactions and 8 genes.

1. (S)-malate:NAD+ oxidoreductase, EC 1.1.1.37
   NAD + L-Malate <=> H+ + NADH + Oxaloacetate  (cytosol)
   Genes: CP102262_1_1236

2. (S)-2-Methyl-3-oxopropanoyl-CoA:pyruvate carboxyltransferase, EC 2.1.3.1
   Pyruvate + D-methylmalonyl-CoA <=> Oxaloacetate + Propionyl-CoA  (cytosol)
   Genes: CP102262_1_2865

3. Propanoyl-CoA: succinate CoA-transferase, EC 2.8.3.27
   Succinate + Propionyl-CoA <=> Succinyl-CoA + Propionate  (cytosol)
   Genes: CP102262_1_663

4. (R)-Methylmalonyl-CoA CoA-carbonylmutase, EC 5.4.99.2
   L-methylmalonyl-CoA <=> Succinyl-CoA  (cytosol)
   Genes: CP102262_1_3379 and CP102262_1_3380

5. (S)-malate hydro-lyase (fumarate-forming), EC 4.2.1.2
   L-Malate <=> H2O + Fumarate  (cytosol)
   Genes: CP102262_1_172 or CP102262_1_1885

6. fumarate reductase, EC 1.3.5.1
   Fumarate + Menaquinol 8 => Succinate + Menaquinone 8  (cytosol)
   Genes: CP102262_1_667

7. fumarate reductase complex (i.e. FRD, involved in anaerobic respiration, repressed in aerobic respiration), EC 1.3.5.1
   Succinate + Ubiquinone-8 => Fumarate + Ubiquinol-8  (cytosol)
   Genes: CP102262_1_667

8. fumarate reductase, EC 1.3.5.1
   Fumarate + 2-Demethylmenaquinol 8 => Succinate + 2-Demethylmenaquinone 8  (cytosol)
   Genes: CP102262_1_667

9. Succinic dehydrogenase, EC 1.3.5.1
   Succinate + Ubiquinone-6 => Fumarate + Ubiquinol-6  (cytosol)
   Genes: CP102262_1_667

10. fumarate reductase, EC 1.3.5.1
   Fumarate + Menaquinol6 => Succinate + Menaquinone6  (cytosol)
   Genes: CP102262_1_667

11. succinate dehydrogenase (menaquinol 7:0 proton), EC 1.3.5.1
   Fumarate [cytosol] + mql7 [extracellular space] <=> Succinate [cytosol] + Menaquinone 7 [extracellular space]
   Genes: CP102262_1_667

12. succinate dehydrogenase (methylmenaquinol 7: 0proton), EC 1.3.5.1
   Fumarate [cytosol] + methymenaquinol 7 [extracellular space] => Succinate [cytosol] + methylmenaquinone 7 [extracellular space]
   Genes: CP102262_1_667

13. Methylmalonyl-CoA epimerase, EC 5.1.99.1
   L-methylmalonyl-CoA <=> D-methylmalonyl-CoA  (cytosol)

14. 3-(3,5-Diiodo-4-hydroxyphenyl)lactate:NAD+ oxidoreductase, EC 1.1.1.37
   NAD + 3-(3,5-Diiodo-4-hydroxyphenyl)lactate <=> H+ + NADH + 3,5-Diiodo-4-hydroxyphenylpyruvate  (cytosol)
   Genes: CP102262_1_1236

Subsystem: pyruvate fermentation to propanoate I